Path2Models BMID000000140275: Retinol metabolism
Organism: Thiobacillus denitrificans (strain ATCC 25259)
2 reactions and 1 gene.
The model assigns no subsystems; reactions are grouped by the KEGG pathway of their KEGG reaction, so a group may be only a fragment of its pathway. Arrows are two-way because the pipeline did not curate directions.

1. retinol:NAD+ oxidoreductase, EC 1.1.1.1, 1.1.1.105
   H(+) + NADH(2-) + retinal ⇌ all-trans-retinol + NAD(+)  (intracellular)
   Genes: Tbd_1767

2. retinol: NADP+ oxidoreductase, EC 1.1.1.-, 1.1.1.105, 1.1.1.300
   H(+) + retinal + NADPH ⇌ all-trans-retinol + NADP(+)  (intracellular)
   Genes: Tbd_1767